Pathway: Aminoacyl-tRNA biosynthesis - Mycobacterium tuberculosis BT1
KEGG pathway mtut00970
Organism: Mycobacterium tuberculosis BT1 (Prokaryotes > Bacteria > Actinomycetota > Mycobacterium)
Projected from a reference pathway through KEGG orthologs, so not all of it need apply to this organism.
Class: Genetic Information Processing > Translation

## Reactions
* L-Asparaginyl-tRNA(Asn) => L-Aspartyl-tRNA(Asn). L-Asparaginyl-tRNA(Asn) + L-Glutamate + Orthophosphate + ADP <=> L-Aspartyl-tRNA(Asn) + L-Glutamine + ATP + H2O (R04212, EC 6.3.5.6). Catalysed by aspartyl-tRNA(Asn)/glutamyl-tRNA(Gln) amidotransferase subunit A: gatA (HKBT1_3163); aspartyl-tRNA(Asn)/glutamyl-tRNA(Gln) amidotransferase subunit B: gatB (HKBT1_3161); aspartyl-tRNA(Asn)/glutamyl-tRNA(Gln) amidotransferase subunit C: gatC (HKBT1_3164).
* Glutaminyl-tRNA => L-Glutamyl-tRNA(Gln). Glutaminyl-tRNA + L-Glutamate + Orthophosphate + ADP <=> L-Glutamyl-tRNA(Gln) + L-Glutamine + ATP + H2O (R03905, EC 6.3.5.7). Catalysed by aspartyl-tRNA(Asn)/glutamyl-tRNA(Gln) amidotransferase subunit A: gatA; aspartyl-tRNA(Asn)/glutamyl-tRNA(Gln) amidotransferase subunit B: gatB; aspartyl-tRNA(Asn)/glutamyl-tRNA(Gln) amidotransferase subunit C: gatC.
* L-Glutamate => L-Glutamyl-tRNA(Glu). tRNA(Glu) + L-Glutamate + ATP <=> L-Glutamyl-tRNA(Glu) + Diphosphate + AMP (R05578, EC 6.1.1.17). Catalysed by glutamyl-tRNA synthetase: gltX (HKBT1_3142).

## Other genes on the map
* HKBT1_t02: tRNA-Ala [K14218]
* HKBT1_t15: tRNA-Ala [K14218]
* HKBT1_t37: tRNA-Ala [K14218]
* HKBT1_t14: tRNA-Arg [K14219]
* HKBT1_t18: tRNA-Arg [K14219]
* HKBT1_t28: tRNA-Arg [K14219]
* HKBT1_t43: tRNA-Arg [K14219]
* HKBT1_t25: tRNA-Asn [K14220]
* HKBT1_t12: tRNA-Asp [K14221]
* HKBT1_t33: tRNA-Cys [K14222]
* HKBT1_t16: tRNA-Gln [K14223]
* HKBT1_t36: tRNA-Gln [K14223]
* HKBT1_t11: tRNA-Glu [K14224]
* HKBT1_t35: tRNA-Glu [K14224]
* HKBT1_t04: tRNA-Gly [K14225]
* HKBT1_t27: tRNA-Gly [K14225]
* HKBT1_t32: tRNA-Gly [K14225]
* HKBT1_t29: tRNA-His [K14226]
* HKBT1_t01: tRNA-Ile [K14227]
* HKBT1_t03: tRNA-Leu [K14228]
* HKBT1_t17: tRNA-Leu [K14228]
* HKBT1_t19: tRNA-Leu [K14228]
* HKBT1_t20: tRNA-Leu [K14228]
* HKBT1_t22: tRNA-Leu [K14228]
* HKBT1_t10: tRNA-Lys [K14229]
* HKBT1_t30: tRNA-Lys [K14229]
* HKBT1_t07: tRNA-Met [K14230]
* HKBT1_t24: tRNA-Met [K14230]
* HKBT1_t38: tRNA-Met [K14230]
* HKBT1_t13: tRNA-Phe [K14231]
* HKBT1_t21: tRNA-Pro [K14232]
* HKBT1_t26: tRNA-Pro [K14232]
* HKBT1_t40: tRNA-Pro [K14232]
* HKBT1_t41: tRNA-Ser [K14233]
* HKBT1_t42: tRNA-Ser [K14233]
* HKBT1_t44: tRNA-Ser [K14233]
* HKBT1_t45: tRNA-Ser [K14233]
* HKBT1_t06: tRNA-Thr [K14234]
* HKBT1_t09: tRNA-Thr [K14234]
* HKBT1_t39: tRNA-Thr [K14234]
* HKBT1_t08: tRNA-Trp [K14235]
* HKBT1_t05: tRNA-Tyr [K14236]
* HKBT1_t23: tRNA-Val [K14237]
* HKBT1_t31: tRNA-Val [K14237]
* HKBT1_t34: tRNA-Val [K14237]
